iBB1018 (extrevaro/e-merlin): Reactions with no subsystem (part 1 of 3)
Organism: Bacillus subtilis subsp. subtilis str. 168
387 reactions and 181 genes.

reaction | equation | compartment | EC | gene rule | PMID
acyl-CoA dehydrogenase (dodecanoyl-CoA) | H + Nicotinamide adenine dinucleotide reduced + (2E)-Dodecenoyl-CoA → Lauroyl-CoA + NAD+ | cytosol | - | acdA [BSU_37170] or fadE [BSU_32820] or ydbM [BSU_04520] | -
R311-RXN | Acrylamide + H2O → Acrylic acid + NH3 | cytosol | 3.5.1.4 | mtnU [BSU_13570] | -
L-Glutamate-5-semialdehydeNADP+ 5-oxidoreductase (phosphorylationg) | L-Glutamyl_5-phosphate + H + Nicotinamide adenine dinucleotide phosphate reduced → L-Glutamate5-semialdehyde + NADP+ + Phosphate | cytosol | - | proA [BSU_13130] | -
Acyl-[acyl-carrier-protein]malonyl-[acyl-carrier-protein] | Acetyl-ACP + H + Malonyl-acyl-carrierprotein → ACP + Acetoacetyl-ACP + CO2 | cytosol | - | (fabHA [BSU_11330] and fabF [BSU_11340]) or (fabHB [BSU_10170] and fabF [BSU_11340]) | -
Biomass | 0.00020683 10-Formyltetrahydrofolate + 0.00027311 ACP + 0.005253 AMP + 105.003 ATP + 0.002983 Calcium + 0.0002924 CDP + 0.001153 CMP + 0.00012762 Coenzyme_A + 0.0006105 CTP + 0.026 DNA + 1e-06 FAD + 0.003209 Fe3 + 0.0002215 GDP + 0.0005939 GMP + 0.0004883 GTP + 105 H2O + 0.6576 potassium + 0.076 Lipid composition of B. subtilis + 0.0304 Lipoteichoic acid content + 0.09474 magnesium + 0.2242 Cell_wall of B. subtilis + 1e-06 Protein_N6-(lipoyl)lysine + 0.00014977 Menaquinol 7 + 0.0655 mRNA + 0.01822 NAD+ + 0.001053 NADP+ + 0.0002367 Nicotinamide adenine dinucleotide phosphate reduced + 1e-06 Protoheme + 0.0008548 PPi + 0.5284 protein polypeptide chains + 1e-06 Pyridoxal_phosphate + 1e-06 Thiamine_diphosphate → 104.997 ADP + 0.00027311 Apoprotein + Biomass + 104.987 Phosphate | cytosol | - | GAPFILLING | -
octanoyl-[acp]protein N6-octanoyltransferase | Apoprotein + Octanoyl-ACP → ACP + H + Protein_N6-(octanoyl)lysine | cytosol | - | lipM [BSU_24530] | -
hexadecanoyl-ACP[acyl-carrier-protein] transferase | Coenzyme_A + hexadecanoyl-acp ⇌ ACP + Palmitoyl-CoA | cytosol | - | fabD [BSU_15900] | -
tetradecanoyl-ACP[acyl-carrier-protein] transferase | Coenzyme_A + Myristoyl-ACP ⇌ ACP + Myristoyl-CoA | cytosol | - | fabD [BSU_15900] | -
2-methylbutanoyl-CoA[acyl-carrier-protein] transferase | 2-Methylbutyryl-CoA + ACP ⇌ Coenzyme_A + 2-methylbutyryl-ACP | cytosol | - | fabD [BSU_15900] | -
4-methyl-3-oxo-hexanoyl-ACPmalonyl-[acyl-carrier-protein] C-acyltransferase (decarboxylating) | H + Malonyl-acyl-carrierprotein + 2-methylbutyryl-ACP → ACP + CO2 + 4-methyl-3-oxo-hexanoyl-ACP | cytosol | - | (fabHA [BSU_11330] and fabF [BSU_11340]) or (fabHB [BSU_10170] and fabF [BSU_11340]) | -
3-methylbutanoyl-CoA[acyl-carrier-protein] transferase | ACP + Isovaleryl-CoA ⇌ Coenzyme_A + isovaleryl-ACP | cytosol | - | fabD [BSU_15900] | -
3-methylbutanoyl-ACPmalonyl-[acyl-carrier-protein] C-acyltransferase (decarboxylating) | H + Malonyl-acyl-carrierprotein + isovaleryl-ACP → ACP + CO2 + 5-methyl-3-oxo-hexanoyl-ACP | cytosol | - | (fabHA [BSU_11330] and fabF [BSU_11340]) or (fabHB [BSU_10170] and fabF [BSU_11340]) | -
2-methylpropionyl-CoA[acyl-carrier-protein] transferase | ACP + Isobutyryl-CoA ⇌ Coenzyme_A + isobutyryl-ACP | cytosol | - | fabD [BSU_15900] | -
2-methylpropionyl-ACPmalonyl-[acyl-carrier-protein] C-acyltransferase (decarboxylating) | H + Malonyl-acyl-carrierprotein + isobutyryl-ACP → ACP + CO2 + 4-methyl-3-oxo-pentanoyl-ACP | cytosol | - | (fabHA [BSU_11330] and fabF [BSU_11340]) or (fabHB [BSU_10170] and fabF [BSU_11340]) | -
12-methyl-tetra-decanoyl-ACP[acyl-carrier-protein] transferase | Coenzyme_A + 2 H + 12-methyl-tetra-decanoyl-ACP ⇌ ACP + fa4coa | cytosol | - | fabD [BSU_15900] | -
14-methyl-hexa-decanoyl-ACP[acyl-carrier-protein] transferase | Coenzyme_A + 2 H + 14-methyl-hexa-decanoyl-ACP ⇌ ACP + fa12coa | cytosol | - | fabD [BSU_15900] | -
13-methyl-tetra-decanoyl-ACP[acyl-carrier-protein] transferase | Coenzyme_A + 2 H + 13-methyl-tetra-decanoyl-ACP ⇌ ACP + fa3coa | cytosol | - | fabD [BSU_15900] | -
15-methyl-hexa-decanoyl-ACP[acyl-carrier-protein] transferase | Coenzyme_A + 2 H + 15-methyl-hexa-decanoyl-ACP ⇌ ACP + fa11coa | cytosol | - | fabD [BSU_15900] | -
12-methyl-tridecanoyl-ACP[acyl-carrier-protein] transferase | Coenzyme_A + 2 H + 12-methyl-tridecanoyl-ACP ⇌ ACP + fa1coa | cytosol | - | fabD [BSU_15900] | -
14-methyl-pentadecanoyl-ACP[acyl-carrier-protein] transferase | Coenzyme_A + 2 H + 14-methyl-pentadecanoyl-ACP ⇌ ACP + fa6coa | cytosol | - | fabD [BSU_15900] | -
stearyl-ACP[acyl-carrier-protein] transferase | Coenzyme_A + 2 H + Octodecanoyl-ACP ⇌ ACP + Stearoyl_CoA | cytosol | - | fabD [BSU_15900] | -
stearoyl-glycerol-3-phosphate O-acyltransferase | Glycerol-3-phosphate + Stearoyl_CoA → 1-octadecanoyl-sn-glycerol_3-phosphate + Coenzyme_A | cytosol | - | plsX [BSU_15890] and plsY [BSU_18070] | -
stearoyl-1-acylglycerol-3-phosphate O-acyltransferase | 1-octadecanoyl-sn-glycerol_3-phosphate + Stearoyl_CoA → Coenzyme_A + 1,2-dioctadecanoyl-sn-glycerol_3-phosphate | cytosol | - | plsC [BSU_09540] | -
Biomass | 0.00020683 10-Formyltetrahydrofolate + 0.005253 AMP + 105.003 ATP + 0.002983 Calcium + 0.0002924 CDP + 0.001153 CMP + 0.00012762 Coenzyme_A + 0.0006105 CTP + 0.026 DNA + 1e-06 FAD + 0.003209 Fe3 + 0.0002215 GDP + 0.0005939 GMP + 0.0004883 GTP + 105 H2O + 0.6576 potassium + 0.076 Lipid composition of B. subtilis + 0.0304 Lipoteichoic acid content + 0.09474 magnesium + 0.2242 Cell_wall of B. subtilis + 0.0655 mRNA + 0.01822 NAD+ + 0.001053 NADP+ + 0.0002367 Nicotinamide adenine dinucleotide phosphate reduced + 0.0008548 PPi + 0.5284 protein polypeptide chains + 1e-06 Pyridoxal_phosphate → 104.997 ADP + Biomass + 104.987 Phosphate | cytosol | - | GAPFILLING | -
EX Biomass c | Biomass → | cytosol | - | gene_s0001 | -
Biomass | 0.00020683 10-Formyltetrahydrofolate + 0.005253 AMP + 105.003 ATP + 0.002983 Calcium + 0.0002924 CDP + 0.001153 CMP + 0.00012762 Coenzyme_A + 0.0006105 CTP + 0.026 DNA + 1e-06 FAD + 0.003209 Fe3 + 0.0002215 GDP + 0.0005939 GMP + 0.0004883 GTP + 105 H2O + 0.6576 potassium + 0.076 Lipid composition of B. subtilis + 0.0304 Lipoteichoic acid content + 0.09474 magnesium + 0.2242 Cell_wall of B. subtilis + 0.00014977 Menaquinol 7 + 0.0655 mRNA + 0.01822 NAD+ + 0.001053 NADP+ + 0.0002367 Nicotinamide adenine dinucleotide phosphate reduced + 1e-06 Protoheme + 0.0008548 PPi + 0.5284 protein polypeptide chains + 1e-06 Pyridoxal_phosphate + 1e-06 Thiamine_diphosphate → 104.997 ADP + Biomass + 104.987 Phosphate | cytosol | - | GAPFILLING | -
fatty-acid--CoA ligase (tetradecanoate) | ATP + Coenzyme_A + Myristic_acid → AMP + PPi + Myristoyl-CoA | cytosol | - | lcfB [BSU_10270] or yhfT [BSU_10360] or lcfA [BSU_28560] or ldeI [BSU_18250] or pksJ [BSU_17180] or ydaB [BSU_04170] | -
myristoyl-1-acylglycerol-3-phosphate O-acyltransferase | 1-tetradecanoyl-sn-glycerol_3-phosphate + Myristoyl-CoA → Coenzyme_A + 1,2-ditetradecanoyl-sn-glycerol_3-phosphate | cytosol | - | plsC [BSU_09540] | -
FACOAL140(ISO) | ATP + Coenzyme_A + H + fa1 → AMP + fa1coa + PPi | cytosol | - | lcfB [BSU_10270] or lcfA [BSU_28560] or ldeI [BSU_18250] or yhfT [BSU_10360] or pksJ [BSU_17180] or ydaB [BSU_04170] | -
isotetradecanoyl-glycerol-3-phosphate O-acyltransferase | Glycerol-3-phosphate + fa1coa → Coenzyme_A + 1-isotetradecanoyl-sn-glycerol_3-phosphate | cytosol | - | plsX [BSU_15890] and plsY [BSU_18070] | -
isotetradecanoyl-1-acylglycerol-3-phosphate O-acyltransferase | fa1coa + 1-isotetradecanoyl-sn-glycerol_3-phosphate → Coenzyme_A + 1,2-diisotetradecanoyl-sn-glycerol_3-phosphate | cytosol | - | plsC [BSU_09540] | -
isotetradecanoyl-phosphatidate cytidylyltransferase | CTP + H + 1,2-diisotetradecanoyl-sn-glycerol_3-phosphate → CDP-1,2-diisotetradecanoylglycerol + PPi | cytosol | - | cdsA [BSU_16540] | -
isotetradecanoyl-CDPdiacylglycerol-serine O-phosphatidyltransferase | CDP-1,2-diisotetradecanoylglycerol + L-Serine → CMP + 2 H + Diisotetradecanoylphosphatidylserine | cytosol | - | pssA [BSU_02270] | -
isotetradecanoyl-phosphatidylserine decarboxylase | 2 H + Diisotetradecanoylphosphatidylserine ⇌ CO2 + Diisotetradecanoylphosphatidylethanolamine | cytosol | - | psd [BSU_02290] | -
Lipid composition reaction (B. subtilis) | 0.02515 Dianteisopentadecanoylphosphatidylglycerophosphate + 0.03982 Dianteisoheptadecanoylphosphatidylglycerol + 0.07776 Dianteisopentadecanoylphosphatidylglycerol + 0.01694 Diisoheptadecanoylphosphatidylglycerol + 0.01074 Diisohexadecanoylphosphatidylglycerol + 0.04589 Diisopentadecanoylphosphatidylglycerol + 0.002726 Diisotetradecanoylphosphatidylglycerol + 0.001028 Anteisoheptadecanoylcardiolipin_(B. subtilis) + 0.002019 Anteisopentadecanoylcardiolipin_(B. subtilis) + 0.04838 Diglucosyl-1,2_dianteisopentadecanoylglycerol + 0.0107 Diglucosyl-1,2_diisoheptadecanoylglycerol + 0.006735 Diglucosyl-1,2_diisohexadecanoylglycerol + 0.02855 Diglucosyl-1,2_diisopentadecanoylglycerol + 0.001682 Diglucosyl-1,2_diisotetradecanoylglycerol + 0.003517 Diglucosyl-1,2_dimyristoylglycerol + 0.01447 Diglucosyl-1,2_dipalmitoylglycerol + 0.004989 Diglucosyl-1,2_distearoylglycerol + 0.0004375 Isoheptadecanoylcardiolipin_(B. subtilis) + 0.0002781 Isohexadecanoylcardiolipin_(B. subtilis) + 0.001192 Isopentadecanoylcardiolipin_(B. subtilis) + 0.0001484 Myristoylcardiolipin_(B. subtilis) + 0.0005977 Palmitoylcardiolipin_(B. subtilis) + 0.0002022 Stearoylcardiolipin_(B. subtilis) + 0.1262 Dianteisoheptadecanoylphosphatidylethanolamine + 0.2473 Dianteisopentadecanoylphosphatidylethanolamine + 0.05369 Diisoheptadecanoylphosphatidylethanolamine + 0.0341 Diisohexadecanoylphosphatidylethanolamine + 0.1459 Diisopentadecanoylphosphatidylethanolamine + 0.008684 Diisotetradecanoylphosphatidylethanolamine + 0.01931 Monoglucosyl-1,2_dianteisoheptadecanoylglycerol + 0.03768 Monoglucosyl-1,2_dianteisopentadecanoylglycerol + 0.008216 Monoglucosyl-1,2_diisoheptadecanoylglycerol + 0.005208 Monoglucosyl-1,2_diisohexadecanoylglycerol + 0.02224 Monoglucosyl-1,2_diisopentadecanoylglycerol + 0.00132 Monoglucosyl-1,2_diisotetradecanoylglycerol + 0.00276 Monoglucosyl-1,2_dimyristoylglycerol + 0.01119 Monoglucosyl-1,2_dipalmitoylglycerol + 0.003807 Monoglucosyl-1,2_distearoylglycerol + 0.004935 Anteisoheptadecanoyllysylphophatidylglycerol + 0.009523 Anteisopentadecanoyllysylphophatidylglycerol + 0.0021 Isoheptadecanoyllysylphophatidylglycerol + 0.001324 Isohexadecanoyllysylphophatidylglycerol + 0.005621 Isopentadecanoyllysylphophatidylglycerol + 0.0003316 Isotetradecanoyllysylphophatidylglycerol + 0.0006934 Myristoyllysylphophatidylglycerol + 0.002845 Palmitoyllysylphophatidylglycerol + 0.0009777 Stearoyllysylphophatidylglycerol + 0.0152 Triglucosyl-1,2 dianteisoheptadecanoylglycerol + 0.02897 Triglucosyl-1,2 dianteisopentadecanoylglycerol + 0.006468 Triglucosyl-1,2 diisoheptadecanoylglycerol + 0.004053 Triglucosyl-1,2 diisohexadecanoylglycerol + 0.0171 Triglucosyl-1,2 diisopentadecanoylglycerol + 0.001002 Triglucosyl-1,2 diisotetradecanoylglycerol + 0.002095 Triglucosyl-1,2 dimyristoylglycerol + 0.008709 Triglucosyl-1,2 dipalmitoylglycerol + 0.003029 Triglucosyl-1,2 distearoylglycerol + 0.01816 Phosphatidylethanolamine (ditetradecanoyl, n-C14:0) + 0.07327 phosphatidylethanolamine_dihexadecanoyl + 0.02483 phosphatidylethanolamine_dioctadecanoyl + 0.02308 Phosphatidylglycerol (dihexadecanoyl, n-C16:0) + 0.007846 phosphatidylglycerol (dioctadecanoyl, n-C18:0) → Lipid composition of B. subtilis | cytosol | - | GAPFILLING | -
isotetradecanoyl-CDPdiacylglycerolsn-glycerol-3-phosphate 3-phosphatidyltransferase | Glycerol-3-phosphate + CDP-1,2-diisotetradecanoylglycerol ⇌ CMP + Diisotetradecanoylphosphatidylglycerophosphate | cytosol | - | pgsA [BSU_16920] | -
isotetradecanoyl-Phosphatidylglycerophosphate phosphohydrolase | H2O + Diisotetradecanoylphosphatidylglycerophosphate → H + Diisotetradecanoylphosphatidylglycerol + Phosphate | cytosol | - | GAPFILLING | -
isotetradecanoyl-lysylphosphatidylglycerol synthesis | ATP + L-Lysine + Diisotetradecanoylphosphatidylglycerol → AMP + Isotetradecanoyllysylphophatidylglycerol + PPi | cytosol | - | GAPFILLING | -
Lipid composition reaction (B. subtilis) | 0.050833 Dianteisopentadecanoylphosphatidylglycerophosphate + 0.080484 Dianteisoheptadecanoylphosphatidylglycerol + 0.15717 Dianteisopentadecanoylphosphatidylglycerol + 0.034239 Diisoheptadecanoylphosphatidylglycerol + 0.021708 Diisohexadecanoylphosphatidylglycerol + 0.092752 Diisopentadecanoylphosphatidylglycerol + 0.0055098 Diisotetradecanoylphosphatidylglycerol + 0.0020778 Anteisoheptadecanoylcardiolipin_(B. subtilis) + 0.0040808 Anteisopentadecanoylcardiolipin_(B. subtilis) + 0.097785 Diglucosyl-1,2_dianteisopentadecanoylglycerol + 0.021627 Diglucosyl-1,2_diisoheptadecanoylglycerol + 0.013613 Diglucosyl-1,2_diisohexadecanoylglycerol + 0.057705 Diglucosyl-1,2_diisopentadecanoylglycerol + 0.0033996 Diglucosyl-1,2_diisotetradecanoylglycerol + 0.0071085 Diglucosyl-1,2_dimyristoylglycerol + 0.029247 Diglucosyl-1,2_dipalmitoylglycerol + 0.010084 Diglucosyl-1,2_distearoylglycerol + 0.00088427 Isoheptadecanoylcardiolipin_(B. subtilis) + 0.00056209 Isohexadecanoylcardiolipin_(B. subtilis) + 0.0024093 Isopentadecanoylcardiolipin_(B. subtilis) + 0.00029994 Myristoylcardiolipin_(B. subtilis) + 0.0012081 Palmitoylcardiolipin_(B. subtilis) + 0.00040868 Stearoylcardiolipin_(B. subtilis) + 0.039029 Monoglucosyl-1,2_dianteisoheptadecanoylglycerol + 0.076158 Monoglucosyl-1,2_dianteisopentadecanoylglycerol + 0.016606 Monoglucosyl-1,2_diisoheptadecanoylglycerol + 0.010526 Monoglucosyl-1,2_diisohexadecanoylglycerol + 0.044951 Monoglucosyl-1,2_diisopentadecanoylglycerol + 0.002668 Monoglucosyl-1,2_diisotetradecanoylglycerol + 0.0055785 Monoglucosyl-1,2_dimyristoylglycerol + 0.022617 Monoglucosyl-1,2_dipalmitoylglycerol + 0.0076947 Monoglucosyl-1,2_distearoylglycerol + 0.0099746 Anteisoheptadecanoyllysylphophatidylglycerol + 0.019248 Anteisopentadecanoyllysylphophatidylglycerol + 0.0042445 Isoheptadecanoyllysylphophatidylglycerol + 0.0026761 Isohexadecanoyllysylphophatidylglycerol + 0.011361 Isopentadecanoyllysylphophatidylglycerol + 0.00067023 Isotetradecanoyllysylphophatidylglycerol + 0.0014015 Myristoyllysylphophatidylglycerol + 0.0057503 Palmitoyllysylphophatidylglycerol + 0.0019761 Stearoyllysylphophatidylglycerol + 0.030722 Triglucosyl-1,2 dianteisoheptadecanoylglycerol + 0.058554 Triglucosyl-1,2 dianteisopentadecanoylglycerol + 0.013073 Triglucosyl-1,2 diisoheptadecanoylglycerol + 0.0081919 Triglucosyl-1,2 diisohexadecanoylglycerol + 0.034562 Triglucosyl-1,2 diisopentadecanoylglycerol + 0.0020252 Triglucosyl-1,2 diisotetradecanoylglycerol + 0.0042344 Triglucosyl-1,2 dimyristoylglycerol + 0.017603 Triglucosyl-1,2 dipalmitoylglycerol + 0.0061222 Triglucosyl-1,2 distearoylglycerol + 0.046649 Phosphatidylglycerol (dihexadecanoyl, n-C16:0) + 0.015858 phosphatidylglycerol (dioctadecanoyl, n-C18:0) → Lipid composition of B. subtilis | cytosol | - | GROWMATCH | -
isotetradecanoyl-cardiolipin synthase | 2 Diisotetradecanoylphosphatidylglycerol ⇌ Glycerol + Isotetradecanoylcardiolipin_(B. subtilis) | cytosol | - | clsA [BSU_36590] or clsC [BSU_37240] | -
palmitoyl-cardiolipin synthase | 2 Phosphatidylglycerol (dihexadecanoyl, n-C16:0) ⇌ Glycerol + Palmitoylcardiolipin_(B. subtilis) | cytosol | - | clsA [BSU_36590] or clsC [BSU_37240] | -
myristoyl-cardiolipin synthase | 2 Phosphatidylglycerol_ditetradecanoyl ⇌ Glycerol + Myristoylcardiolipin_(B. subtilis) | cytosol | - | clsA [BSU_36590] or clsC [BSU_37240] | -
stearoyl-cardiolipin synthase | 2 phosphatidylglycerol (dioctadecanoyl, n-C18:0) ⇌ Glycerol + Stearoylcardiolipin_(B. subtilis) | cytosol | - | clsA [BSU_36590] or clsC [BSU_37240] | -
isoheptadecanoyl-cardiolipin synthase | 2 Diisoheptadecanoylphosphatidylglycerol ⇌ Glycerol + Isoheptadecanoylcardiolipin_(B. subtilis) | cytosol | - | clsA [BSU_36590] or clsC [BSU_37240] | -
anteisoheptadecanoyl-cardiolipin synthase | 2 Dianteisoheptadecanoylphosphatidylglycerol ⇌ Glycerol + Anteisoheptadecanoylcardiolipin_(B. subtilis) | cytosol | - | clsA [BSU_36590] or clsC [BSU_37240] | -
isopentadecanoyl-cardiolipin synthase | 2 Diisopentadecanoylphosphatidylglycerol ⇌ Glycerol + Isopentadecanoylcardiolipin_(B. subtilis) | cytosol | - | clsA [BSU_36590] or clsC [BSU_37240] | -
anteisopentadecanoyl-cardiolipin synthase | 2 Dianteisopentadecanoylphosphatidylglycerol ⇌ Glycerol + Anteisopentadecanoylcardiolipin_(B. subtilis) | cytosol | - | clsA [BSU_36590] or clsC [BSU_37240] | -
isohexadecanoyl-cardiolipin synthase | 2 Diisohexadecanoylphosphatidylglycerol ⇌ Glycerol + Isohexadecanoylcardiolipin_(B. subtilis) | cytosol | - | clsA [BSU_36590] or clsC [BSU_37240] | -
isotetradecanoyl-phosphatidic acid phosphatase | H2O + 1,2-diisotetradecanoyl-sn-glycerol_3-phosphate → H + 1,2-Diisotetradecanoyl-sn-glycerol + Phosphate | cytosol | - | unpK [BSU_25310] | -
isotetradecanoyl-Diacylglycerol kinase | ATP + 1,2-Diisotetradecanoyl-sn-glycerol ⇌ ADP + 1,2-diisotetradecanoyl-sn-glycerol_3-phosphate | cytosol | - | unpK [BSU_25310] | -
isotetradecanoyl-UDP-glucosyltransferase (monoglucosyl) | 1,2-Diisotetradecanoyl-sn-glycerol + UDP-glucose ⇌ H + Monoglucosyl-1,2_diisotetradecanoylglycerol + UDP | cytosol | - | ykoN [BSU_13350] or ugtP [BSU_21920] | -
isotetradecanoyl-UDP-glucosyltransferase (diglucosyl) | Monoglucosyl-1,2_diisotetradecanoylglycerol + UDP-glucose ⇌ H + Diglucosyl-1,2_diisotetradecanoylglycerol + UDP | cytosol | - | ugtP [BSU_21920] or ykoN [BSU_13350] | -
isotetradecanoyl-UDP-glucosyltransferase (triglucosyl) | Diglucosyl-1,2_diisotetradecanoylglycerol + UDP-glucose ⇌ H + Triglucosyl-1,2 diisotetradecanoylglycerol + UDP | cytosol | - | GAPFILLING | -
isotetradecanoyl-lipoteichoic acid synthesis (n=24), linked, unsubstituted | 24 CDPglycerol + Diglucosyl-1,2_diisotetradecanoylglycerol ⇌ 24 CMP + 24 H + Isotetradecanoyllipoteichoic_acid (n=24), linked, unsubstituted | cytosol | - | tagF [BSU_35720] | -
Lipoteichoic acid biosynthesis | 0.008667 Anteisoheptadecanoyllipoteichoic_acid (n=24), linked, unsubstituted + 0.01585 Anteisopentadecanoyllipoteichoic_acid (n=24), linked, unsubstituted + 0.003687 Isoheptadecanoyllipoteichoic_acid (n=24), linked, unsubstituted + 0.002264 Isohexadecanoyllipoteichoic_acid (n=24), linked, unsubstituted + 0.009356 Isopentadecanoyllipoteichoic_acid (n=24), linked, unsubstituted + 0.0005365 Isotetradecanoyllipoteichoic_acid (n=24), linked, unsubstituted + 0.001122 Myristoyllipoteichoic_acid (n=24), linked, unsubstituted + 0.004866 Palmitoyllipoteichoic_acid (n=24), linked, unsubstituted + 0.001761 Stearoyllipoteichoic_acid (n=24), linked, unsubstituted + 0.01149 Anteisoheptadecanoyllipoteichoic_acid (n=24), linked, D-alanine substituted + 0.004053 Anteisoheptadecanoyllipoteichoic_acid (n=24), linked, glucose substituted + 0.003631 Anteisoheptadecanoyllipoteichoic_acid (n=24), linked, N-acetyl-D-glucosamine + 0.02094 Anteisopentadecanoyllipoteichoic_acid (n=24), linked, D-alanine substituted + 0.00737 Anteisopentadecanoyllipoteichoic_acid (n=24), linked, glucose substituted + 0.006599 Anteisopentadecanoyllipoteichoic_acid (n=24), linked, N-acetyl-D-glucosamine + 0.004889 Isoheptadecanoyllipoteichoic_acid (n=24), linked, D-alanine substituted + 0.001724 Isoheptadecanoyllipoteichoic_acid (n=24), linked, glucose substituted + 0.001545 Isoheptadecanoyllipoteichoic_acid (n=24), linked, N-acetyl-D-glucosamine + 0.002997 Isohexadecanoyllipoteichoic_acid (n=24), linked, D-alanine substituted + 0.001056 Isohexadecanoyllipoteichoic_acid (n=24), linked, glucose substituted + 0.0009457 Isohexadecanoyllipoteichoic_acid (n=24), linked, N-acetyl-D-glucosamine + 0.01236 Isopentadecanoyllipoteichoic_acid (n=24), linked, D-alanine substituted + 0.00435 Isopentadecanoyllipoteichoic_acid (n=24), linked, glucose substituted + 0.003895 Isopentadecanoyllipoteichoic_acid (n=24), linked, N-acetyl-D-glucosamine + 0.0007078 Isotetradecanoyllipoteichoic_acid (n=24), linked, D-alanine substituted + 0.0002488 Isotetradecanoyllipoteichoic_acid (n=24), linked, glucose substituted + 0.0002227 Isotetradecanoyllipoteichoic_acid (n=24), linked, N-acetyl-D-glucosamine + 0.00148 Myristoyllipoteichoic_acid (n=24), linked, D-alanine substituted + 0.0005201 Myristoyllipoteichoic_acid (n=24), linked, glucose substituted + 0.0004655 Myristoyllipoteichoic_acid (n=24), linked, N-acetyl-D-glucosamine + 0.006441 Palmitoyllipoteichoic_acid (n=24), linked, D-alanine substituted + 0.002269 Palmitoyllipoteichoic_acid (n=24), linked, glucose substituted + 0.002032 Palmitoyllipoteichoic_acid (n=24), linked, N-acetyl-D-glucosamine + 0.002339 Stearoyllipoteichoic_acid (n=24), linked, D-alanine substituted + 0.0008257 Stearoyllipoteichoic_acid (n=24), linked, glucose substituted + 0.0007401 Stearoyllipoteichoic_acid (n=24), linked, N-acetyl-D-glucosamine → Lipoteichoic acid content | cytosol | - | GAPFILLING | -
isotetradecanoyl-lipoteichoic acid synthesis (n=24), linked, glucose substituted | Isotetradecanoyllipoteichoic_acid (n=24), linked, unsubstituted + 24 UDP-glucose ⇌ 24 H + Isotetradecanoyllipoteichoic_acid (n=24), linked, glucose substituted + 24 UDP | cytosol | - | tagE [BSU_35730] | -
isotetradecanoyl-lipoteichoic acid synthesis (n=24), linked, N-acetylglucosamine substituted | Isotetradecanoyllipoteichoic_acid (n=24), linked, unsubstituted + 24 UDP-N-acetylglucosamine ⇌ 24 H + Isotetradecanoyllipoteichoic_acid (n=24), linked, N-acetyl-D-glucosamine + 24 UDP | cytosol | - | tagO [BSU_35530] | -
isotetradecanoyl-lipoteichoic acid synthesis (n=24), unlinked, D-alanine substituted | 24 D-Alanine + 24 ATP + Isotetradecanoyllipoteichoic_acid (n=24), linked, unsubstituted → 24 AMP + 24 H + Isotetradecanoyllipoteichoic_acid (n=24), linked, D-alanine substituted + 24 PPi | cytosol | - | tagV [BSU_35520] | -
FACOAL150(anteiso) | ATP + Coenzyme_A + H + fa4 → AMP + fa4coa + PPi | cytosol | - | - | -
anteisopentadecanoyl-glycerol-3-phosphate O-acyltransferase | Glycerol-3-phosphate + fa4coa → Coenzyme_A + 1-anteisopentadecanoyl-sn-glycerol_3-phosphate | cytosol | - | plsX [BSU_15890] and plsY [BSU_18070] | -
anteisopentadecanoyl-1-acylglycerol-3-phosphate O-acyltransferase | fa4coa + 1-anteisopentadecanoyl-sn-glycerol_3-phosphate → Coenzyme_A + 1,2-dianteisopentadecanoyl-sn-glycerol_3-phosphate | cytosol | - | plsC [BSU_09540] | -
anteisopentadecanoyl-phosphatidate cytidylyltransferase | CTP + H + 1,2-dianteisopentadecanoyl-sn-glycerol_3-phosphate → CDP-1,2-dianteisopentadecanoylglycerol + PPi | cytosol | - | cdsA [BSU_16540] | -
anteisopentadecanoyl-CDPdiacylglycerol-serine O-phosphatidyltransferase | CDP-1,2-dianteisopentadecanoylglycerol + L-Serine → CMP + 2 H + Dianteisopentadecanoylphosphatidylserine | cytosol | - | pssA [BSU_02270] | -
anteisopentadecanoyl-phosphatidylserine decarboxylase | 2 H + Dianteisopentadecanoylphosphatidylserine ⇌ CO2 + Dianteisopentadecanoylphosphatidylethanolamine | cytosol | - | psd [BSU_02290] | -
anteisopentadecanoyl-CDPdiacylglycerolsn-glycerol-3-phosphate 3-phosphatidyltransferase | Glycerol-3-phosphate + CDP-1,2-dianteisopentadecanoylglycerol ⇌ CMP + Dianteisopentadecanoylphosphatidylglycerophosphate | cytosol | - | pgsA [BSU_16920] | -
anteisoheptadecanoyl-UDP-glucosyltransferase (triglucosyl) | Dianteisopentadecanoylphosphatidylglycerophosphate + UDP-glucose ⇌ H + Triglucosyl-1,2 dianteisoheptadecanoylglycerol + UDP | cytosol | - | GAPFILLING | -
anteisopentadecanoyl-Phosphatidylglycerophosphate phosphohydrolase | H2O + Dianteisopentadecanoylphosphatidylglycerophosphate → H + Dianteisopentadecanoylphosphatidylglycerol + Phosphate | cytosol | - | GAPFILLING | -
anteisopentadecanoyl-lysylphosphatidylglycerol synthesis | ATP + L-Lysine + Dianteisopentadecanoylphosphatidylglycerol → AMP + Anteisopentadecanoyllysylphophatidylglycerol + PPi | cytosol | - | GAPFILLING | -
anteisopentadecanoyl-phosphatidic acid phosphatase | H2O + 1,2-dianteisopentadecanoyl-sn-glycerol_3-phosphate → H + 1,2-Dianteisopentadecanoyl-sn-glycerol + Phosphate | cytosol | - | unpK [BSU_25310] | -
anteisopentadecanoyl-Diacylglycerol kinase | ATP + 1,2-Dianteisopentadecanoyl-sn-glycerol ⇌ ADP + 1,2-dianteisopentadecanoyl-sn-glycerol_3-phosphate | cytosol | - | unpK [BSU_25310] | -
anteisopentadecanoyl-UDP-glucosyltransferase (monoglucosyl) | 1,2-Dianteisopentadecanoyl-sn-glycerol + UDP-glucose ⇌ H + Monoglucosyl-1,2_dianteisopentadecanoylglycerol + UDP | cytosol | - | ykoN [BSU_13350] or ugtP [BSU_21920] | -
anteisopentadecanoyl-UDP-glucosyltransferase (diglucosyl) | Monoglucosyl-1,2_dianteisopentadecanoylglycerol + UDP-glucose ⇌ H + Diglucosyl-1,2_dianteisopentadecanoylglycerol + UDP | cytosol | - | ugtP [BSU_21920] or ykoN [BSU_13350] | -
anteisopentadecanoyl-UDP-glucosyltransferase (triglucosyl) | Diglucosyl-1,2_dianteisopentadecanoylglycerol + UDP-glucose ⇌ H + Triglucosyl-1,2 dianteisopentadecanoylglycerol + UDP | cytosol | - | GAPFILLING | -
anteisopentadecanoyl-lipoteichoic acid synthesis (n=24), linked, unsubstituted | 24 CDPglycerol + Diglucosyl-1,2_dianteisopentadecanoylglycerol ⇌ 24 CMP + 24 H + Anteisopentadecanoyllipoteichoic_acid (n=24), linked, unsubstituted | cytosol | - | tagF [BSU_35720] | -
anteisopentadecanoyl-lipoteichoic acid synthesis (n=24), linked, glucose substituted | Anteisopentadecanoyllipoteichoic_acid (n=24), linked, unsubstituted + 24 UDP-glucose ⇌ 24 H + Anteisopentadecanoyllipoteichoic_acid (n=24), linked, glucose substituted + 24 UDP | cytosol | - | tagE [BSU_35730] | -
anteisopentadecanoyl-lipoteichoic acid synthesis (n=24), linked, N-acetylglucosamine substituted | Anteisopentadecanoyllipoteichoic_acid (n=24), linked, unsubstituted + 24 UDP-N-acetylglucosamine ⇌ 24 H + Anteisopentadecanoyllipoteichoic_acid (n=24), linked, N-acetyl-D-glucosamine + 24 UDP | cytosol | - | tagO [BSU_35530] | -
anteisopentadecanoyl-lipoteichoic acid synthesis (n=24), unlinked, D-alanine substituted | 24 D-Alanine + 24 ATP + Anteisopentadecanoyllipoteichoic_acid (n=24), linked, unsubstituted → 24 AMP + 24 H + Anteisopentadecanoyllipoteichoic_acid (n=24), linked, D-alanine substituted + 24 PPi | cytosol | - | tagV [BSU_35520] | -
FACOAL150(ISO) | ATP + Coenzyme_A + H + fa3 → AMP + fa3coa + PPi | cytosol | - | lcfB [BSU_10270] or lcfA [BSU_28560] or ldeI [BSU_18250] or yhfT [BSU_10360] or pksJ [BSU_17180] or ydaB [BSU_04170] | -
isopentadecanoyl-glycerol-3-phosphate O-acyltransferase | Glycerol-3-phosphate + fa3coa → Coenzyme_A + 1-isopentadecanoyl-sn-glycerol_3-phosphate | cytosol | - | plsX [BSU_15890] and plsY [BSU_18070] | -
isopentadecanoyl-1-acylglycerol-3-phosphate O-acyltransferase | fa3coa + 1-isopentadecanoyl-sn-glycerol_3-phosphate → Coenzyme_A + 1,2-diisopentadecanoyl-sn-glycerol_3-phosphate | cytosol | - | plsC [BSU_09540] | -
isopentadecanoyl-phosphatidate cytidylyltransferase | CTP + H + 1,2-diisopentadecanoyl-sn-glycerol_3-phosphate → CDP-1,2-diisopentadecanoylglycerol + PPi | cytosol | - | cdsA [BSU_16540] | -
isopentadecanoyl-CDPdiacylglycerol-serine O-phosphatidyltransferase | CDP-1,2-diisopentadecanoylglycerol + L-Serine → CMP + 2 H + Diisopentadecanoylphosphatidylserine | cytosol | - | pssA [BSU_02270] | -
isopentadecanoyl-phosphatidylserine decarboxylase | 2 H + Diisopentadecanoylphosphatidylserine ⇌ CO2 + Diisopentadecanoylphosphatidylethanolamine | cytosol | - | psd [BSU_02290] | -
isopentadecanoyl-CDPdiacylglycerolsn-glycerol-3-phosphate 3-phosphatidyltransferase | Glycerol-3-phosphate + CDP-1,2-diisopentadecanoylglycerol ⇌ CMP + Diisopentadecanoylphosphatidylglycerophosphate | cytosol | - | pgsA [BSU_16920] | -
isopentadecanoyl-Phosphatidylglycerophosphate phosphohydrolase | H2O + Diisopentadecanoylphosphatidylglycerophosphate → H + Diisopentadecanoylphosphatidylglycerol + Phosphate | cytosol | - | GAPFILLING | -
isopentadecanoyl-lysylphosphatidylglycerol synthesis | ATP + L-Lysine + Diisopentadecanoylphosphatidylglycerol → AMP + Isopentadecanoyllysylphophatidylglycerol + PPi | cytosol | - | GAPFILLING | -
isopentadecanoyl-phosphatidic acid phosphatase | H2O + 1,2-diisopentadecanoyl-sn-glycerol_3-phosphate → H + 1,2-Diisopentadecanoyl-sn-glycerol + Phosphate | cytosol | - | unpK [BSU_25310] | -
isopentadecanoyl-Diacylglycerol kinase | ATP + 1,2-Diisopentadecanoyl-sn-glycerol ⇌ ADP + 1,2-diisopentadecanoyl-sn-glycerol_3-phosphate | cytosol | - | unpK [BSU_25310] | -
isopentadecanoyl-UDP-glucosyltransferase (monoglucosyl) | 1,2-Diisopentadecanoyl-sn-glycerol + UDP-glucose ⇌ H + Monoglucosyl-1,2_diisopentadecanoylglycerol + UDP | cytosol | - | ykoN [BSU_13350] or ugtP [BSU_21920] | -
isopentadecanoyl-UDP-glucosyltransferase (diglucosyl) | Monoglucosyl-1,2_diisopentadecanoylglycerol + UDP-glucose ⇌ H + Diglucosyl-1,2_diisopentadecanoylglycerol + UDP | cytosol | - | ugtP [BSU_21920] or ykoN [BSU_13350] | -
isopentadecanoyl-UDP-glucosyltransferase (triglucosyl) | Diglucosyl-1,2_diisopentadecanoylglycerol + UDP-glucose ⇌ H + Triglucosyl-1,2 diisopentadecanoylglycerol + UDP | cytosol | - | GAPFILLING | -
isopentadecanoyl-lipoteichoic acid synthesis (n=24), linked, unsubstituted | 24 CDPglycerol + Diglucosyl-1,2_diisopentadecanoylglycerol ⇌ 24 CMP + 24 H + Isopentadecanoyllipoteichoic_acid (n=24), linked, unsubstituted | cytosol | - | tagF [BSU_35720] | -
isopentadecanoyl-lipoteichoic acid synthesis (n=24), linked, glucose substituted | Isopentadecanoyllipoteichoic_acid (n=24), linked, unsubstituted + 24 UDP-glucose ⇌ 24 H + Isopentadecanoyllipoteichoic_acid (n=24), linked, glucose substituted + 24 UDP | cytosol | - | tagE [BSU_35730] | -
isopentadecanoyl-lipoteichoic acid synthesis (n=24), linked, N-acetylglucosamine substituted | Isopentadecanoyllipoteichoic_acid (n=24), linked, unsubstituted + 24 UDP-N-acetylglucosamine ⇌ 24 H + Isopentadecanoyllipoteichoic_acid (n=24), linked, N-acetyl-D-glucosamine + 24 UDP | cytosol | - | tagO [BSU_35530] | -
isopentadecanoyl-lipoteichoic acid synthesis (n=24), unlinked, D-alanine substituted | 24 D-Alanine + 24 ATP + Isopentadecanoyllipoteichoic_acid (n=24), linked, unsubstituted → 24 AMP + 24 H + Isopentadecanoyllipoteichoic_acid (n=24), linked, D-alanine substituted + 24 PPi | cytosol | - | tagV [BSU_35520] | -
FACOAL160(ISO) | ATP + Coenzyme_A + H + fa6 → AMP + fa6coa + PPi | cytosol | - | lcfB [BSU_10270] or lcfA [BSU_28560] or ldeI [BSU_18250] or yhfT [BSU_10360] or pksJ [BSU_17180] or ydaB [BSU_04170] | -
isohexadecanoyl-glycerol-3-phosphate O-acyltransferase | Glycerol-3-phosphate + fa6coa → Coenzyme_A + 1-isohexadecanoyl-sn-glycerol_3-phosphate | cytosol | - | plsX [BSU_15890] and plsY [BSU_18070] | -
isohexadecanoyl-1-acylglycerol-3-phosphate O-acyltransferase | fa6coa + 1-isohexadecanoyl-sn-glycerol_3-phosphate → Coenzyme_A + 1,2-diisohexadecanoyl-sn-glycerol_3-phosphate | cytosol | - | plsC [BSU_09540] | -
isohexadecanoyl-phosphatidate cytidylyltransferase | CTP + H + 1,2-diisohexadecanoyl-sn-glycerol_3-phosphate → CDP-1,2-diisohexadecanoylglycerol + PPi | cytosol | - | cdsA [BSU_16540] | -
isohexadecanoyl-CDPdiacylglycerol-serine O-phosphatidyltransferase | CDP-1,2-diisohexadecanoylglycerol + L-Serine → CMP + 2 H + Diisohexadecanoylphosphatidylserine | cytosol | - | pssA [BSU_02270] | -